One subsystem of gaz_fluxes_update (AzizBenA/iABA974_SoF1_GEM), a genome-scale metabolic model of an organism or community that the file does not name: 17 reactions and 19 genes.
The model file names no subsystems; reactions are grouped by the subsystem or pathway that their identifiers have in BiGG, VMH, KEGG or MetaCyc, so a group may be only a fragment of its pathway.

- Aminoacetone + H+ + NADH <=> 1-Aminopropan-2-ol + NAD+ in the cytosol. Aminopropanol dehydrogenase reversible (EC 1.1.1.75, 2.3.1.37), encoded by AAFOLC_02815.
- L-Aspartate + ATP <=> 4-Phospho-L-aspartate + ADP in the cytosol. Aspartate kinase (EC 2.7.2.4), encoded by AAFOLC_03620.
- L-Aspartate 4-semialdehyde + NADP+ + Phosphate <=> 4-Phospho-L-aspartate + H+ + NADPH in the cytosol. Aspartate-semialdehyde dehydrogenase (EC 1.2.1.11), encoded by AAFOLC_19405.
- L-Allo-threonine + NADP+ <=> L-2-Amino-3-oxobutanoate + H+ + NADPH in the cytosol. L-allo-threonine dehydrogenase (EC 1.1.1.381), encoded by AAFOLC_09245.
- L-Homoserine + NADP+ <=> L-Aspartate 4-semialdehyde + H+ + NADPH in the cytosol. Homoserine dehydrogenase (NADPH) (EC 1.1.1.3), encoded by AAFOLC_14090.
- L-Aspartate 4-semialdehyde + Pyruvate => 2,3-Dihydrodipicolinate + 2 H2O + H+ in the cytosol. Dihydrodipicolinate synthase, encoded by AAFOLC_15925 or AAFOLC_19185.
- 2,3-Dihydrodipicolinate + H+ + NADPH => NADP+ + 2,3,4,5-Tetrahydrodipicolinate in the cytosol. Dihydrodipicolinate reductase (NADPH) (EC 1.3.1.26), encoded by AAFOLC_05785.
- H2O + Succinyl-CoA + 2,3,4,5-Tetrahydrodipicolinate => CoA + N-Succinyl-2-L-amino-6-oxoheptanedioate in the cytosol. Tetrahydrodipicolinate succinylase (EC 2.3.1.117), encoded by AAFOLC_01620.
- 2-Oxoglutarate + N-Succinyl-LL-2,6-diaminoheptanedioate <=> L-Glutamate + N-Succinyl-2-L-amino-6-oxoheptanedioate in the cytosol. Succinyldiaminopimelate transaminase (EC 2.6.1.17), encoded by AAFOLC_02700 or AAFOLC_05205 or AAFOLC_10795.
- ATP + L-Homoserine => ADP + H+ + O-Phospho-L-homoserine in the cytosol. Homoserine kinase (EC 2.7.1.39), encoded by AAFOLC_06385.
- H2O + O-Phospho-L-homoserine => Phosphate + L-Threonine in the cytosol. Threonine synthase (EC 4.2.3.1), encoded by AAFOLC_14490.
- L-Threonine => Acetaldehyde + Glycine in the cytosol. Threonine aldolase (EC 4.1.2.48, 4.1.2.5), encoded by AAFOLC_15865.
- H2O + N-Succinyl-LL-2,6-diaminoheptanedioate => LL-2,6-Diaminoheptanedioate + Succinate in the cytosol. Succinyl-diaminopimelate desuccinylase (EC 3.5.1.18), encoded by AAFOLC_02295 or AAFOLC_12265.
- LL-2,6-Diaminoheptanedioate <=> Meso-2,6-Diaminoheptanedioate in the cytosol. Diaminopimelate epimerase (EC 5.1.1.7), encoded by AAFOLC_01445.
- Meso-2,6-Diaminoheptanedioate + H+ => CO2 + L-Lysine in the cytosol. Diaminopimelate decarboxylase (EC 4.1.1.20), encoded by AAFOLC_02910.
- H+ + L-Lysine => 1,5-Diaminopentane + CO2 in the cytosol. Lysine decarboxylase (EC 4.1.1.18), no gene assigned.
- L-Allo-threonine => Acetaldehyde + Glycine in the cytosol. L-allo-Threonine Aldolase, encoded by AAFOLC_15865.

Genes: AAFOLC_02815, AAFOLC_19405, AAFOLC_03620, AAFOLC_09245, AAFOLC_02910, AAFOLC_01445, AAFOLC_05785, AAFOLC_15925, AAFOLC_19185, AAFOLC_14090, AAFOLC_06385, AAFOLC_02295, AAFOLC_12265, AAFOLC_02700, AAFOLC_05205, AAFOLC_10795, AAFOLC_01620, AAFOLC_15865, AAFOLC_14490

Subsystem: Threonine and Lysine Metabolism